# Cardiolipin Biosynthesis CL(16:0/16:1(9Z)/16:1(9Z)/14:0) (SMP0669230)

Organism: Escherichia coli (strain SMS-3-5 / SECEC)
Category: Metabolite Pathway / Metabolic
Propagated by homology from SMP0641429

## Description
Phospholipids are membrane components in E. coli. The major phospholipids of E. coli are phosphatidylethanolamine, phosphatidylglycerol, and cardiolipin. All phospholipids contain sn-glycerol-3-phosphate esterified with fatty acids at the sn-1 and sn-2 positions. The reaction starts from a glycerone phosphate (dihydroxyacetone phosphate) produced in glycolysis. The glycerone phosphate is transformed into an sn-glycerol 3-phosphate (glycerol 3 phosphate) by NADPH-driven glycerol-3-phosphate dehydrogenase. sn-Glycerol 3-phosphate is transformed to a 1-acyl-sn-glycerol 3-phosphate (lysophosphatidic acid). This can be achieved by an sn-glycerol-3-phosphate acyltransferase that interacts either with a long-chain acyl-CoA or with an acyl-[acp]. The 1-acyl-sn-glycerol 3-phosphate is transformed into a 1,2-diacyl-sn-glycerol 3-phosphate (phosphatidic acid) through a 1-acylglycerol-3-phosphate O-acyltransferase. This compound is then converted into a CPD-diacylglycerol through a CTP phosphatidate cytididyltransferase. CPD-diacylglycerol can be transformed either into an L-1-phosphatidylserine or an L-1-phosphatidylglycerol-phosphate through a phosphatidylserine synthase or a phosphatidylglycerophosphate synthase, respectively. The L-1-phosphatidylserine transforms into L-1-phosphatidylethanolamine through a phosphatidylserine decarboxylase. On the other hand, L-1-phosphatidylglycerol-phosphate gets transformed into an L-1-phosphatidyl-glycerol through a phosphatidylglycerophosphatase. These 2 products combine to produce a cardiolipin and an ethanolamine. The L-1 phosphatidyl-glycerol can also interact with cardiolipin synthase resulting in a glycerol and a cardiolipin.

## References
PMID 18708504